Arginine and proline metabolism in an organism or community that the file does not name
Subsystem of gimme_rna_output (diCenzo-GC/Tn-Core), a genome-scale metabolic model of an organism or community that the file does not name. It holds 10 reactions and 11 genes.
The model file names no subsystems; reactions are grouped by the subsystem or pathway that their identifiers have in BiGG, VMH, KEGG or MetaCyc, so a group may be only a fragment of its pathway.

- H+ + L-Arginine -> CO2 + Agmatine in the cytosol. L-Arginine carboxy-lyase (EC 4.1.1.19), encoded by sma0682 or smc02983. PROTEIN_ASSOCIATION:(sma0682 or smc02983);KEGG_RID:R00566;PROTEIN_CLASS:4.1.1.19
- 2-Oxoglutarate + N-Acetylornithine <-> L-Glutamate + 2-Acetamido-5-oxopentanoate in the cytosol. N2-Acetyl-L-ornithine:2-oxoglutarate aminotransferase (EC 2.6.1.11), encoded by smc02138 or smc02413. PROTEIN_ASSOCIATION:(argD or smc02413);KEGG_RID:R02283;PROTEIN_CLASS:2.6.1.11
- Acetyl-CoA + L-Glutamate -> H+ + CoA + N-Acetyl-L-glutamate in the cytosol. Acetyl-CoA:L-glutamate N-acetyltransferase (EC 2.3.1.1), encoded by smc02450. PROTEIN_ASSOCIATION:argJ;KEGG_RID:R00259;PROTEIN_CLASS:2.3.1.1
- L-Glutamate + N-Acetylornithine <-> Ornithine + N-Acetyl-L-glutamate in the cytosol. N2-Acetyl-L-ornithine:L-glutamate N-acetyltransferase (EC 2.3.1.35), encoded by smc02450. PROTEIN_ASSOCIATION:argJ;KEGG_RID:R02282;PROTEIN_CLASS:2.3.1.35
- H+ + Ornithine -> CO2 + Putrescine in the cytosol. L-Ornithine carboxy-lyase (EC 4.1.1.17), encoded by sma0680 or sma0682 or smc02983. PROTEIN_ASSOCIATION:(sma0680 or sma0682 or smc02983);KEGG_RID:R00670;PROTEIN_CLASS:4.1.1.17
- Ornithine -> H+ + L-Proline + NH3 in the cytosol. L-Ornithine ammonia-lyase(cyclizing) (EC 4.3.1.12), encoded by smb21494. PROTEIN_ASSOCIATION:ocd;KEGG_RID:R00671;PROTEIN_CLASS:4.3.1.12
- Carbamoylphosphate + Ornithine -> 2 H+ + Phosphate + Citrulline in the cytosol. Carbamoyl-phosphate:L-ornithine carbamoyltransferase (EC 2.1.3.3), encoded by sma0695 or smc02137. PROTEIN_ASSOCIATION:(arcB or argF1);KEGG_RID:R01398;PROTEIN_CLASS:2.1.3.3
- H+ + ATP + N-Acetyl-L-glutamate <-> ADP + n-acetylglutamyl-phosphate in the cytosol. ATP:N-acetyl-L-glutamate 5-phosphotransferase (EC 2.7.2.8), encoded by smc01726. PROTEIN_ASSOCIATION:argB;KEGG_RID:R02649;PROTEIN_CLASS:2.7.2.8
- NADPH + n-acetylglutamyl-phosphate -> NADP + Phosphate + 2-Acetamido-5-oxopentanoate in the cytosol. N-Acetyl-L-glutamate-5-semialdehyde:NADP+ 5-oxidoreductase (EC 1.2.1.38), encoded by smc01801. PROTEIN_ASSOCIATION:argC;KEGG_RID:R03443;PROTEIN_CLASS:1.2.1.38
- L-Glutamate5-semialdehyde -> H+ + H2O + 1-Pyrroline-5-carboxylate in the cytosol. L-glutamate 5-semialdehyde dehydratase (spontaneous), spontaneous (no gene). PROTEIN_ASSOCIATION:Spontaneous;KEGG_RID:R03314

Genes: sma0682, smc02983, smc02138, smc02413, sma0680, smb21494, smc02450, smc01801, sma0695, smc02137, smc01726